A KEGG organism pathway
Organism: Haemophilus influenzae 86-028NP (nontypeable) (Prokaryotes > Bacteria > other Gammaproteobacteria > Haemophilus)
Genes are placed on KEGG's reference pathway by orthology. The organism may not use every step.

[Interactions and regulation (reference wiring, genes placed by orthology)]
D-Ribose activates rbsB.
D-Galactose activates mglB.
Dipeptide activates hbpA.

[Genes]
rbsB (NTHI0632): Ribose-binding periplasmic protein [K10439]
mglB (NTHI0987): D-galactose-binding periplasmic protein precursor [K10540]
hbpA (NTHI1021): heme-binding protein A [K12368]

Name of this pathway: Bacterial chemotaxis - Haemophilus influenzae 86-028NP (nontypeable)
KEGG pathway hit02030
Class: Cellular Processes > Cell motility
